Inositol phosphate metabolism in Plasmodium falciparum 3D7
Subsystem of iPfal19, curated P. falciparum 3D7 (maureencarey/paradigm), a genome-scale metabolic model of Plasmodium falciparum 3D7. It holds 7 reactions and 5 genes.
The model file names no subsystems; reactions are grouped by the subsystem or pathway that their identifiers have in BiGG, VMH, KEGG or MetaCyc, so a group may be only a fragment of its pathway.

- H2O + 1D myo Inositol 1 3 4 5 tetrakisphosphate => 1D-myo-Inositol 1,3,4-trisphosphate + Phosphate in the cytosol. inositol-polyphosphate 5-phosphatase, encoded by PF3D7_0705500 or SAC1.
- H2O + 1D-myo-Inositol 1,3,4-trisphosphate => 1D-myo-Inositol 3,4-bisphosphate + Phosphate in the cytosol. inositol-1,4-bisphosphate 1-phosphatase (EC 3.1.3.57), no gene assigned.
- ATP + 1D myo Inositol 1 4 5 trisphosphate => ADP + H+ + 1D myo Inositol 1 4 5 6 tetrakisphosphate in the cytosol. inositol-polyphosphate multikinase, encoded by IPK2.
- H2O + 1D myo Inositol 1 4 5 trisphosphate => 1D-myo-Inositol 1,4-bisphosphate + Phosphate in the cytosol. inositol-polyphosphate 5-phosphatase, encoded by PF3D7_0705500 or SAC1.
- H2O + 1D-myo-Inositol 1,4-bisphosphate => 1D-myo-Inositol 4-phosphate + Phosphate in the cytosol. inositol-1,4-bisphosphate 1-phosphatase (EC 3.1.3.57), no gene assigned.
- D-Glucose 6-phosphate => 1D-myo-Inositol 1-phosphate in the cytosol. inositol-3-phosphate synthase (EC 5.5.1.4), encoded by INO1.
- H2O + phosphatidylinositol => diacylglycerols (total) + H+ + 1D-myo-Inositol 1-phosphate in the cytosol. phospholipase C, encoded by PI-PLC.

Genes: PF3D7_0705500, SAC1, IPK2, INO1, PI-PLC